AGORA2 Klebsiella sp M5al: Folate metabolism
Organism: Klebsiella sp M5al
21 reactions and 17 genes.
Reactions are grouped by the subsystem they have in other AGORA2 strains.

1. 4-amino-4-deoxychorismate synthase, EC 2.6.1.85
   chorismate + L-glutamine → 4-amino-4-deoxychorismate + L-glutamate  (cytoplasm)
   Genes: Klebsiella_sp_M5al__.RAST.CDS.5190 or Klebsiella_sp_M5al__.RAST.CDS.2329 or Klebsiella_sp_M5al__.RAST.CDS.3580

2. 4-aminobenzoate synthase, EC 4.1.3.38
   4-amino-4-deoxychorismate → 4-Aminobenzoate + H+ + Pyruvate  (cytoplasm)
   Genes: Klebsiella_sp_M5al__.RAST.CDS.2177

3. dihydropteroate synthase, EC 2.5.1.15
   2-Amino-4-hydroxy-6-hydroxymethyl-7,8-dihydropteridine + 4-Aminobenzoate → Dihydropteroate + H2O  (cytoplasm)
   Genes: Klebsiella_sp_M5al__.RAST.CDS.5031

4. dihydrofolate synthase, EC 6.3.2.12
   ATP + Dihydropteroate + L-glutamate → ADP + 7,8-Dihydrofolate + H+ + phosphate  (cytoplasm)
   Genes: Klebsiella_sp_M5al__.RAST.CDS.4092 and Klebsiella_sp_M5al__.RAST.CDS.4092

5. dihydrofolate reductase, EC 1.5.1.3
   7,8-Dihydrofolate + NADP+ ⇌ Folate + NADPH  (cytoplasm)
   Genes: Klebsiella_sp_M5al__.RAST.CDS.3248 or Klebsiella_sp_M5al__.RAST.CDS.871 or Klebsiella_sp_M5al__.RAST.CDS.2542

6. Dihydrofolate Reductase, EC 1.5.1.3
   7,8-Dihydrofolate + H+ + NADPH ⇌ NADP+ + 5,6,7,8-Tetrahydrofolate  (cytoplasm)
   Genes: Klebsiella_sp_M5al__.RAST.CDS.3248 or Klebsiella_sp_M5al__.RAST.CDS.2542 or Klebsiella_sp_M5al__.RAST.CDS.871

7. TetrahydrofolateL-glutamate gamma-ligase (ADP-forming), EC 6.3.2.17
   ATP + L-glutamate + 5,6,7,8-Tetrahydrofolate → ADP + H+ + phosphate + Tetrahydrofolyl-[Glu](2)  (cytoplasm)
   Genes: Klebsiella_sp_M5al__.RAST.CDS.4092 and Klebsiella_sp_M5al__.RAST.CDS.4092

8. dihydropteroate synthase, EC 2.5.1.15
   2-Amino-4-hydroxy-6-hydroxymethyl-7,8-dihydropteridine diphosphate + 4-Aminobenzoate → Dihydropteroate + Diphosphate  (cytoplasm)
   Genes: Klebsiella_sp_M5al__.RAST.CDS.5031

9. Folylpolyglutamate Synthetase (10Fthf), EC 6.3.2.17
   10-Formyltetrahydrofolate + ATP + 4 L-glutamate → 10-formyltetrahydrofolate-[Glu](5) + ADP + 3 H2O + H+ + phosphate  (cytoplasm)
   Genes: Klebsiella_sp_M5al__.RAST.CDS.4092 and Klebsiella_sp_M5al__.RAST.CDS.4092

10. alkaline phosphatase (Dihydroneopterin), EC 3.1.3.1
   7,8-dihydroneopterin 3-triphosphate(4-) + 3 H2O → Dihydroneopterin + 2 H+ + 3 phosphate  (cytoplasm)
   Genes: Klebsiella_sp_M5al__.RAST.CDS.1200

11. dihydroneopterin aldolase, EC 4.1.2.25
   Dihydroneopterin → 2-Amino-4-hydroxy-6-hydroxymethyl-7,8-dihydropteridine + glycolaldehyde  (cytoplasm)
   Genes: Klebsiella_sp_M5al__.RAST.CDS.4904

12. 2-amino-4-hydroxy-6-hydroxymethyldihydropteridine diphosphokinase, EC 2.7.6.3
   2-Amino-4-hydroxy-6-hydroxymethyl-7,8-dihydropteridine + ATP → 2-Amino-4-hydroxy-6-hydroxymethyl-7,8-dihydropteridine diphosphate + AMP + H+  (cytoplasm)
   Genes: Klebsiella_sp_M5al__.RAST.CDS.972

13. 5-Formethyltetrahydrofolate Cyclo-Ligase, EC 6.3.3.2
   5-formyltetrahydrofolate(2-) + ATP → ADP + 5,10-Methenyltetrahydrofolate + phosphate  (cytoplasm)
   Genes: Klebsiella_sp_M5al__.RAST.CDS.4790

14. Methenyltetrahydrofolate Cyclohydrolase, EC 3.5.4.9
   H2O + 5,10-Methenyltetrahydrofolate ⇌ 10-Formyltetrahydrofolate + H+  (cytoplasm)
   Genes: Klebsiella_sp_M5al__.RAST.CDS.1390 and Klebsiella_sp_M5al__.RAST.CDS.1390

15. formyltetrahydrofolate deformylase, EC 3.5.1.10
   10-Formyltetrahydrofolate + H2O → Formate + H+ + 5,6,7,8-Tetrahydrofolate  (cytoplasm)
   Genes: Klebsiella_sp_M5al__.RAST.CDS.3463

16. Methylenetetrahydrofolate Dehydrogenase (NADP), EC 1.5.1.5
   5,10-Methylenetetrahydrofolate + NADP+ ⇌ 5,10-Methenyltetrahydrofolate + NADPH  (cytoplasm)
   Genes: Klebsiella_sp_M5al__.RAST.CDS.1390 and Klebsiella_sp_M5al__.RAST.CDS.1390

17. methylenetetrahydrofolate reductase NADPH2, EC 1.5.1.20
   5-Methyltetrahydrofolate + NADP+ ⇌ 2 H+ + 5,10-Methylenetetrahydrofolate + NADPH  (cytoplasm)
   Genes: Klebsiella_sp_M5al__.RAST.CDS.157

18. GTP 7, 8-8, 9-Dihydrolase, EC 3.5.4.16
   GTP + H2O → Formamidopyrimidine nucleoside triphosphate  (cytoplasm)
   Genes: Klebsiella_sp_M5al__.RAST.CDS.3943

19. Formamidopyrimidine Nucleoside Triphosphate 7, 8-8, 9-Dihydrolase, EC 3.5.4.16
   Formamidopyrimidine nucleoside triphosphate + H2O → 2,5-Diaminopyrimidine nucleoside triphosphate + Formate + H+  (cytoplasm)
   Genes: Klebsiella_sp_M5al__.RAST.CDS.3943

20. GTP 7, 8-8, 9-Dihydrolase, EC 3.5.4.16
   2,5-Diaminopyrimidine nucleoside triphosphate → 2,5-Diamino-6-(5-triphosphoryl-3,4-trihydroxy-2-oxopentyl)- amino-4-oxopyrimidine  (cytoplasm)
   Genes: Klebsiella_sp_M5al__.RAST.CDS.3943

21. 2-Amino-4-Hydroxy-6- (Erythro-1, 2, 3-Trihydroxypropyl) Dihydropteridine Triphosphate 7, 8-8, 9-Dihydrolase, EC 3.5.4.16
   7,8-dihydroneopterin 3-triphosphate(4-) + H2O → 2,5-Diamino-6-(5-triphosphoryl-3,4-trihydroxy-2-oxopentyl)- amino-4-oxopyrimidine  (cytoplasm)
   Genes: Klebsiella_sp_M5al__.RAST.CDS.3943